One subsystem of 23974 (SBRG/Pseudomonas_putida_GEMs), a genome-scale metabolic model of an organism or community that the file does not name: 93 reactions and 55 genes.
The model file names no subsystems; reactions are grouped by the subsystem or pathway that their identifiers have in BiGG, VMH, KEGG or MetaCyc, so a group may be only a fragment of its pathway.

- AMP + ATP ⇌ 2 ADP in the cytosol. adenylate kinase (EC 2.7.4.3), encoded by PP_1506.
- AMP + GTP ⇌ ADP + GDP in the cytosol. adentylate kinase GTP (EC 2.7.4.10, 2.7.4.4), encoded by PP_1506.
- ATP → CAMP + Diphosphate in the cytosol. adenylate cyclase (EC 4.6.1.1), encoded by PP_5222.
- ADPribose + H2O → AMP + 2 H+ + Alpha-D-Ribose 5-phosphate in the cytosol. ADPribose diphosphatase (EC 3.6.1.13), encoded by PP_4919 or PP_0260.
- AMP + H2O → Adenine + Alpha-D-Ribose 5-phosphate in the cytosol. AMP nucleosidase (EC 3.2.2.4), encoded by PP_4779.
- Adenine + 5-Phospho-alpha-D-ribose 1-diphosphate → AMP + Diphosphate in the cytosol. adenine phosphoribosyltransferase (EC 2.4.2.7), encoded by PP_4266.
- Adenine + H2O + H+ → Hypoxanthine + Ammonium in the cytosol. Adenine deaminase (EC 3.5.4.2), encoded by PP_0591 or 31800_02066.
- H2O + Hypoxanthine + NAD+ → H+ + NADH + Xanthine in the cytosol. hypoxanthine dehydrogenase (EC 1.17.1.4), encoded by PP_4278 and PP_4279.
- H2O + NAD+ + Xanthine → H+ + NADH + Urate in the cytosol. xanthine dehydrogenase (EC 1.1.1.204), encoded by PP_4278 and PP_4279.
- 5-Phospho-alpha-D-ribose 1-diphosphate + Xanthine → Diphosphate + Xanthosine 5'-phosphate in the cytosol. xanthine phosphoribosyltransferase (EC 2.4.2.22), encoded by PP_0747 or PP_5256.
- H2O + Xanthosine 5'-phosphate → Phosphate + Xanthosine in the cytosol. 5 nucleotidase XMP (EC 3.1.3.5), encoded by PP_1620.
- H2O + Xanthosine → D-Ribose + Xanthine in the cytosol. Xanthosine hydrolase (EC 3.2.2.8), encoded by Nuh [PP_2460].
- Hypoxanthine + 5-Phospho-alpha-D-ribose 1-diphosphate → IMP + Diphosphate in the cytosol. hypoxanthine phosphoribosyltransferase Hypoxanthine (EC 2.4.2.8), encoded by PP_0747.
- H2O + IMP → Inosine + Phosphate in the cytosol. 5 nucleotidase IMP (EC 3.1.3.5), encoded by PP_1620.
- H2O + Inosine → Hypoxanthine + D-Ribose in the cytosol. Inosine hydrolase (EC 3.2.2.8), encoded by Nuh [PP_2460].
- 2 ATP + H+ → P1,P4-Bis(5'-adenosyl) tetraphosphate + Diphosphate in the cytosol. Ap4A synthetase (EC 2.7.7), encoded by PP_1496 or PP_3279.
- P1,P4-Bis(5'-adenosyl) tetraphosphate + H2O → 2 ADP + 2 H+ in the cytosol. Ap4A hydrolase (EC 3.6.1.41), encoded by PP_0399.
- ATP + H2O + H+ → ITP + Ammonium in the cytosol. ATP amine hydrolysis spontaneous (EC 3.5.4.17, 3.5.4.18), encoded by PP_s0001.
- AMP + ITP ⇌ ADP + IDP in the cytosol. adentylate kinase ITP, encoded by PP_1506.
- H2O + ITP → H+ + IDP + Phosphate in the cytosol. nucleoside triphosphatase ITP (EC 3.6.1.15), encoded by PP_4903.
- H2O + ITP → H+ + IMP + Diphosphate in the cytosol. Nucleoside triphosphate pyrophosphorylase itp (EC 3.6.1.19), encoded by PP_5100.
- Cytosine + H2O + H+ → Ammonium + Uracil in the cytosol. Cytosine deaminase (EC 3.5.4.1), encoded by codA [PP_3189] or 12633_01685 or 12633_02789.
- Phosphate + Uridine ⇌ Alpha-D-Ribose 1-phosphate + Uracil in the cytosol. pyrimidine nucleoside phosphorylase uracil (EC 2.4.2.2), no gene assigned.
- 5-Phospho-alpha-D-ribose 1-diphosphate + Uracil → Diphosphate + UMP in the cytosol. uracil phosphoribosyltransferase (EC 2.4.2.9), encoded by PP_0746 or PP_4997.
- H2O + UMP → Phosphate + Uridine in the cytosol. 5 nucleotidase UMP (EC 3.1.3.5), encoded by PP_1620.
- ATP + UMP ⇌ ADP + UDP in the cytosol. UMP kinase (EC 2.7.4.14), encoded by PP_1771 or PP_1593.
- ATP + CMP ⇌ ADP + CDP in the cytosol. cytidylate kinase CMP (EC 2.7.4.14), encoded by PP_1771.
- ATP + CDP ⇌ ADP + CTP in the cytosol. nucleoside diphosphate kinase ATPCDP (EC 2.7.4.6), encoded by PP_0849 or PP_1506.
- CTP + H2O → CDP + H+ + Phosphate in the cytosol. nucleoside triphosphatase CTP (EC 3.6.1.15), encoded by PP_4903.
- CDP + Reduced thioredoxin → DCDP + H2O + Oxidized thioredoxin in the cytosol. ribonucleoside diphosphate reductase CDP (EC 1.17.4.1), encoded by (PP_1177 and PP_1179 and PP_5215) or (PP_1177 and PP_1179 and PP_0510).
- ATP + DCMP ⇌ ADP + DCDP in the cytosol. cytidylate kinase dCMP (EC 2.7.4.14), encoded by PP_1771.
- ATP + DCDP ⇌ ADP + DCTP in the cytosol. nucleoside diphosphate kinase ATPdCDP (EC 2.7.4.6), encoded by PP_0849 or PP_1506.
- DCTP + H2O + H+ → DUTP + Ammonium in the cytosol. dCTP deaminase (EC 3.5.4.13), encoded by PP_1100.
- DUTP + H2O → DUMP + H+ + Diphosphate in the cytosol. dUTP diphosphatase (EC 3.6.1.23), encoded by PP_5286.
- DUMP + H2O → Deoxyuridine + Phosphate in the cytosol. 5 nucleotidase dUMP (EC 3.1.3.5), encoded by PP_1620.
- DUMP + 5,10-Methylenetetrahydrofolate → 7,8-Dihydrofolate + DTMP in the cytosol. thymidylate synthase (EC 2.1.1.45), encoded by PP_5141.
- ATP + DTMP ⇌ ADP + DTDP in the cytosol. dTMP kinase (EC 2.7.4.9), encoded by 31800_03441.
- ATP + DTDP ⇌ ADP + DTTP in the cytosol. nucleoside diphosphate kinase ATPdTDP (EC 2.7.4.6), encoded by PP_0849 or PP_1506.
- DTTP + H2O → DTMP + H+ + Diphosphate in the cytosol. Nucleoside triphosphate pyrophosphorylase dttp (EC 3.6.1.19, 3.6.1.9), encoded by PP_1657 or PP_0936.
- DTMP + H2O → Phosphate + Thymidine in the cytosol. 5 nucleotidase dTMP (EC 3.1.3.5), encoded by PP_1620.
- ATP + DUMP ⇌ ADP + DUDP in the cytosol. uridylate kinase dUMP (EC 2.7.4.13, 2.7.4.4, 2.7.4.9), encoded by PP_1593.
- ATP + DUDP ⇌ ADP + DUTP in the cytosol. nucleoside diphosphate kinase ATPdUDP (EC 2.7.4.6), encoded by PP_0849 or PP_1506.
- DCTP + H2O → DCMP + H+ + Diphosphate in the cytosol. Nucleoside triphosphate pyrophosphorylase dctp (EC 3.6.1.12, 3.6.1.65, 3.6.1.9), encoded by PP_1657.
- DCMP + H2O → Deoxycytidine + Phosphate in the cytosol. 5 nucleotidase dCMP (EC 3.1.3.5), encoded by PP_1620.
- CTP + H2O → CMP + H+ + Diphosphate in the cytosol. Nucleoside triphosphate pyrophosphorylase ctp (EC 3.6.1.65, 3.6.1.8, 3.6.1.9), encoded by PP_1657.
- GTP + H2O + H+ → Ammonium + XTP in the cytosol. GTP amine hydrolysis spontaneous, encoded by PP_s0001.
- H2O + XTP → H+ + Diphosphate + Xanthosine 5'-phosphate in the cytosol. Nucleoside triphosphate pyrophosphorylase xtp (EC 3.6.1.19), encoded by PP_5100.
- GTP → 3',5'-Cyclic GMP + Diphosphate in the cytosol. guanylate cyclase (EC 4.6.1.2), encoded by PP_4405 or PP_0165 or PP_3581 or PP_1494 or PP_0129 or PP_4670.
- 3',5'-Cyclic GMP + H2O → GMP + H+ in the cytosol. 3 5 cyclic nucleotide phosphodiesterase (EC 3.1.4.17), encoded by PP_1761 or PP_1144 or PP_3435 or PP_0914.
- ATP + GMP ⇌ ADP + GDP in the cytosol. guanylate kinase GMPATP (EC 2.7.4.8), encoded by PP_5296.
- GMP + H2O → Guanosine + Phosphate in the cytosol. 5 nucleotidase GMP (EC 3.1.3.5), encoded by PP_1620.
- Guanine + H2O + H+ → Ammonium + Xanthine in the cytosol. guanine deaminase (EC 3.5.4.3), encoded by PP_4281.
- Guanine + 5-Phospho-alpha-D-ribose 1-diphosphate → GMP + Diphosphate in the cytosol. guanine phosphoribosyltransferase (EC 2.4.2.8), encoded by PP_0747.
- ATP + GDP ⇌ ADP + GTP in the cytosol. nucleoside diphosphate kinase ATPGDP (EC 2.7.4.6), encoded by PP_0849 or PP_1506.
- ATP + UDP ⇌ ADP + UTP in the cytosol. nucleoside diphosphate kinase ATPUDP (EC 2.7.4.6), encoded by PP_0849 or PP_1506.
- H2O + UTP → H+ + Diphosphate + UMP in the cytosol. Nucleoside triphosphate pyrophosphorylase utp (EC 3.6.1.8, 3.6.1.9), encoded by PP_1657 or PP_0936.
- ATP + H+ + Nicotinate D-ribonucleotide ⇌ Deamino-NAD+ + Diphosphate in the cytosol. nicotinate nucleotide adenylyltransferase (EC 2.7.7.18), encoded by PP_4810.
- H2O + Xanthosine 5'-phosphate → Phosphate + Xanthosine in the compartment p. 5 nucleotidase XMP (EC 3.1.3.5), encoded by ushA [PP_1414].
- H2O + IMP → Inosine + Phosphate in the compartment p. 5 nucleotidase IMP (EC 3.1.3.5), encoded by ushA [PP_1414] and ushA [PP_1414].
- DIMP C10H12N4O7P + H2O → Deoxyinosine + Phosphate in the compartment p. 5 nucleotidase dIMP periplasm (EC 3.1.3.5), encoded by ushA [PP_1414].
- DUMP + H2O → Deoxyuridine + Phosphate in the compartment p. 5 nucleotidase dUMP (EC 3.1.3.5), encoded by ushA [PP_1414].
- H2O + UMP → Phosphate + Uridine in the compartment p. 5 nucleotidase UMP (EC 3.1.3.5), encoded by ushA [PP_1414].
- DCMP + H2O → Deoxycytidine + Phosphate in the compartment p. 5 nucleotidase dCMP (EC 3.1.3.5), encoded by ushA [PP_1414].
- CMP + H2O → Cytidine + Phosphate in the cytosol. 5 nucleotidase CMP (EC 3.1.3.5), encoded by PP_1620.
- CMP + H2O → Cytidine + Phosphate in the compartment p. 5 nucleotidase CMP (EC 3.1.3.5), encoded by ushA [PP_1414].
- DTMP + H2O → Phosphate + Thymidine in the compartment p. 5 nucleotidase dTMP (EC 3.1.3.5), encoded by ushA [PP_1414].
- DAMP + H2O → Deoxyadenosine + Phosphate in the compartment p. 5 nucleotidase dAMP (EC 3.1.3.5), encoded by ushA [PP_1414].
- AMP + H2O → Adenosine + Phosphate in the cytosol. 5 nucleotidase AMP (EC 3.1.3.5), encoded by PP_1620.
- Adenosine + H2O + H+ → Inosine + Ammonium in the cytosol. Adenosine deaminase (EC 3.5.4.4), encoded by PP_0591.
- Adenosine + ATP → ADP + AMP + H+ in the cytosol. adenosine kinase (EC 2.7.1.20), encoded by PP_1506.
- AMP + H2O → Adenosine + Phosphate in the compartment p. 5 nucleotidase AMP (EC 3.1.3.5), encoded by ushA [PP_1414].
- DGMP + H2O → Deoxyguanosine + Phosphate in the compartment p. 5 nucleotidase dGMP (EC 3.1.3.5), encoded by ushA [PP_1414].
- GMP + H2O → Guanosine + Phosphate in the compartment p. 5 nucleotidase GMP (EC 3.1.3.5), encoded by ushA [PP_1414].
- GTP + H2O → GDP + H+ + Phosphate in the cytosol. nucleoside triphosphatase GTP (EC 3.6.1.15), encoded by PP_4903 or PP_4639 or PP_4893.
- GTP + H2O → GMP + H+ + Diphosphate in the cytosol. Nucleoside triphosphate pyrophosphorylase gtp (EC 3.6.1.-, 3.6.1.8, 3.6.1.9), encoded by PP_1657.
- ATP + H2O → AMP + H+ + Diphosphate in the cytosol. Nucleoside triphosphate pyrophosphorylase atp (EC 3.6.1.8, 3.6.1.9), encoded by PP_1657.
- GTP + H2O → Guanosine + Inorganic triphosphate in the cytosol. Nucleoside triphosphate tripolyhydrolase (EC 3.1.5.1), encoded by PP_2102.
- ADP + Reduced thioredoxin → DADP + H2O + Oxidized thioredoxin in the cytosol. ribonucleoside diphosphate reductase ADP (EC 1.17.4.1), encoded by (PP_1177 and PP_1179 and PP_5215) or (PP_1177 and PP_1179 and PP_0510).
- ATP + DAMP ⇌ ADP + DADP in the cytosol. deoxyadenylate kinase (EC 2.7.4.11), encoded by PP_1506.
- ATP + DADP ⇌ ADP + DATP in the cytosol. nucleoside diphosphate kinase ATPdADP (EC 2.7.4.6), encoded by PP_0849 or PP_1506.
- DATP + H2O + H+ → DITP(4-) + Ammonium in the cytosol. dATP amine hydrolysis spontaneous, encoded by PP_s0001.
- DITP(4-) + H2O → DIMP C10H12N4O7P + H+ + Diphosphate in the cytosol. Nucleoside triphosphate pyrophosphorylase ditp (EC 3.6.1.19), encoded by PP_5100.
- DIMP C10H12N4O7P + H2O → Deoxyinosine + Phosphate in the cytosol. 5 nucleotidase dIMP (EC 3.1.3.5), encoded by PP_1620.
- DATP + H2O → DAMP + H+ + Diphosphate in the cytosol. Nucleoside triphosphate pyrophosphorylase datp (EC 3.6.1.19, 3.6.1.9), encoded by PP_1657.
- DAMP + H2O → Deoxyadenosine + Phosphate in the cytosol. 5 nucleotidase dAMP (EC 3.1.3.5), encoded by PP_1620.
- Deoxyadenosine + H2O + H+ → Deoxyinosine + Ammonium in the cytosol. Deoxyadenosine deaminase (EC 3.5.4.4), encoded by PP_0591.
- GDP + Reduced thioredoxin → DGDP + H2O + Oxidized thioredoxin in the cytosol. ribonucleoside diphosphate reductase GDP (EC 1.17.4.1), encoded by (PP_1177 and PP_1179 and PP_5215) or (PP_1177 and PP_1179 and PP_0510).
- ATP + DGMP ⇌ ADP + DGDP in the cytosol. deoxyguanylate kinase dGMPATP (EC 2.7.4.8), encoded by PP_5296.
- ATP + DGDP ⇌ ADP + DGTP in the cytosol. nucleoside diphosphate kinase ATPdGDP (EC 2.7.4.6), encoded by PP_0849 or PP_1506.
- DGTP + H2O → DGMP + H+ + Diphosphate in the cytosol. Nucleoside triphosphate pyrophosphorylase dgtp (EC 3.6.1.-, 3.6.1.19, 3.6.1.9), encoded by PP_1657.
- DGMP + H2O → Deoxyguanosine + Phosphate in the cytosol. 5 nucleotidase dGMP (EC 3.1.3.5), encoded by PP_1620.
- DGTP + H2O → Deoxyguanosine + Inorganic triphosphate in the cytosol. Nucleoside triphosphate tripolyhydrolase (EC 3.1.5.1), encoded by PP_2102.
- Reduced thioredoxin + UDP → DUDP + H2O + Oxidized thioredoxin in the cytosol. ribonucleoside diphosphate reductase UDP (EC 1.17.4.1), encoded by (PP_1177 and PP_1179 and PP_5215) or (PP_1177 and PP_1179 and PP_0510).

Subsystem: Nucleotide Salvage Pathway